One subsystem of (iAF692.split)-(conset1)-(minset1)-(8.0) (SystemsBioinformatics/cbmpy), a genome-scale metabolic model of an organism or community that the file does not name: 11 reactions and 12 genes.
The model file names no subsystems; reactions are grouped by the subsystem or pathway that their identifiers have in BiGG, VMH, KEGG or MetaCyc, so a group may be only a fragment of its pathway.

reaction | equation | compartment | EC | gene rule | PMID
Phosphoribosylpyrophosphate synthetase | ATP + Alpha-D-Ribose 5-phosphate ⇌ AMP + H+ + 5-Phospho-alpha-D-ribose 1-diphosphate | cytosol | 2.7.6.1 | Mbar_A0363 | -
ATP phosphoribosyltransferase | ATP + 5-Phospho-alpha-D-ribose 1-diphosphate → Diphosphate + 1-(5-Phosphoribosyl)-ATP | cytosol | 2.4.2.17 | Mbar_A1312 | -
Phosphoribosyl-ATP pyrophosphatase | H2O + 1-(5-Phosphoribosyl)-ATP → H+ + Diphosphate + 1-(5-Phosphoribosyl)-AMP | cytosol | 3.6.1.31 | Mbar_A2166 | -
Phosphoribosyl-AMP cyclohydrolase | H2O + 1-(5-Phosphoribosyl)-AMP → 1-(5-Phosphoribosyl)-5-[(5-phosphoribosylamino)methylideneamino]imidazole-4-carboxamide | cytosol | 3.5.4.19 | Mbar_A3654 | -
1-(5-phosphoribosyl)-5-[(5-phosphoribosylamino)methylideneamino)imidazole-4-carboxamide isomerase | 1-(5-Phosphoribosyl)-5-[(5-phosphoribosylamino)methylideneamino]imidazole-4-carboxamide → 5-[(5-phospho-1-deoxyribulos-1-ylamino)methylideneamino]-1-(5-phosphoribosyl)imidazole-4-carboxamide | cytosol | 5.3.1.16 | Mbar_A1311 or Mbar_A1100 | -
Imidazole-glycerol-3-phosphate synthase | L-Glutamine + 5-[(5-phospho-1-deoxyribulos-1-ylamino)methylideneamino]-1-(5-phosphoribosyl)imidazole-4-carboxamide → 5-Amino-1-(5-Phospho-D-ribosyl)imidazole-4-carboxamide + D-erythro-1-(Imidazol-4-yl)glycerol 3-phosphate + L-Glutamate + H+ | cytosol | 2.4.2.-, 4.1.3.-, 4.3.2. | Mbar_A1514 and Mbar_A3476 | -
Imidazoleglycerol-phosphate dehydratase | D-erythro-1-(Imidazol-4-yl)glycerol 3-phosphate → H2O + 3-(Imidazol-4-yl)-2-oxopropyl phosphate | cytosol | 4.2.1.19 | Mbar_A1310 | -
Histidinol-phosphate transaminase | L-Glutamate + 3-(Imidazol-4-yl)-2-oxopropyl phosphate → 2-Oxoglutarate + L-Histidinol phosphate | cytosol | 2.6.1.9 | Mbar_A0872 | -
Histidinol-phosphatase | H2O + L-Histidinol phosphate → L-Histidinol + Phosphate | cytosol | 3.1.3.15 | Mbar_A1310 | -
Histidinol dehydrogenase | H2O + L-Histidinol + 2 NAD+ → 3 H+ + L-Histidine + 2 NADH | cytosol | 1.1.1.23 | Mbar_A3507 | -
Histidine decarboxylase | H+ + L-Histidine → CO2 + Hista c | cytosol | 4.1.1.22, 4.1.1.28 | Mbar_A2979 | -

Subsystem: Histidine metabolism